One subsystem of 2775506928_genes (wtscott31/megasphaera-mjr8396c-gem), a genome-scale metabolic model of an organism or community that the file does not name: 11 reactions and 5 genes.

1. (2R,3S)-3-methylmalate:NAD+ oxidoreductase, EC 1.1.1.85
   NAD + D-erythro-3-Methylmalate => CO2 + NADH + 2-Oxobutyrate  (cytosol)
   Genes: 2776381975 or 2776383425
   KEGG R00994; MetaNetX MNXR106779

2. L-Leucine:2-oxoglutarate aminotransferase, EC 2.6.1.6, 2.6.1.42
   2-Oxoglutarate + L-Leucine <=> L-Glutamate + 4MOP  (cytosol)
   KEGG R01090; MetaNetX MNXR96229

3. L-Valine:2-oxoglutarate aminotransferase, EC 2.6.1.6, 2.6.1.42
   2-Oxoglutarate + L-Valine <=> L-Glutamate + 3-Methyl-2-oxobutanoate  (cytosol)
   KEGG R01214; MetaNetX MNXR96230

4. L-Isoleucine:2-oxoglutarate aminotransferase, EC 2.6.1.6, 2.6.1.42
   2-Oxoglutarate + L-Isoleucine <=> L-Glutamate + 3MOP  (cytosol)
   KEGG R02199; MetaNetX MNXR96228

5. acetyl-CoA:3-methyl-2-oxobutanoate C-acetyltransferase (thioester-hydrolysing, carboxymethyl-forming), EC 2.3.3.13
   H2O + Acetyl-CoA + 3-Methyl-2-oxobutanoate => H+ + CoA + 2-Isopropylmalate  (cytosol)
   Genes: 2776383422
   KEGG R01213; MetaNetX MNXR100879

6. 2-Isopropylmalate hydro-lyase, EC 4.2.1.33
   2-Isopropylmalate <=> H2O + 2-Isopropylmaleate  (cytosol)
   Genes: 2776383423 and 2776383424
   KEGG R03968; MetaNetX MNXR100826

7. 3-Isopropylmalate hydro-lyase, EC 4.2.1.33
   3-Isopropylmalate <=> H2O + 2-Isopropylmaleate  (cytosol)
   Genes: 2776383423 and 2776383424
   KEGG R04001; MetaNetX MNXR100827

8. 3-isopropylmalate dehydratase, EC 4.2.1.33
   2-Isopropylmalate <=> 3-Isopropylmalate  (cytosol)
   Genes: 2776383423 and 2776383424
   KEGG R10170; MetaNetX MNXR113536

9. 3-Isopropylmalate:NAD+ oxidoreductase, EC 1.1.1.85
   NAD + 3-Isopropylmalate <=> H+ + NADH + 2-isopropyl-3-oxosuccinate  (cytosol)
   Genes: 2776381975 or 2776383425
   KEGG R04426; MetaNetX MNXR100878

10. 2-Oxo-4-methyl-3-carboxypentanoate decarboxylation, EC 1.1.1.85
   H+ + 2-isopropyl-3-oxosuccinate => CO2 + 4MOP  (cytosol)
   KEGG R01652; MetaNetX MNXR102180

11. 3-isopropylmalate dehydrogenase, EC 1.1.1.85
   NAD + 3-Isopropylmalate => CO2 + NADH + 4MOP  (cytosol)
   Genes: 2776381975 or 2776383425
   KEGG R10052; MetaNetX MNXR113436

Subsystem: L-leucine biosynthesis